Propanoate metabolism in an organism or community that the file does not name
Subsystem of SRR9220513.asm1 (Gibbons-Lab/2021_microbiome_course_data), a genome-scale metabolic model of an organism or community that the file does not name. It holds 4 reactions and 2 genes.
The model file names no subsystems; reactions are grouped by the subsystem or pathway that their identifiers have in BiGG, VMH, KEGG or MetaCyc, so a group may be only a fragment of its pathway.

- ATP + Propionate (n-C3:0) ⇌ Propionyladenylate + Diphosphate in the cytosol. APAT_1, encoded by k141_125_54.
- CoA + Propionyladenylate ⇌ AMP + Propanoyl-CoA in the cytosol. PACPT_1, encoded by k141_125_54.
- ATP + Bicarbonate + Propanoyl-CoA → ADP + H+ + (S)-Methylmalonyl-CoA + Phosphate in the cytosol. Propionyl-CoA carboxylase (EC 6.4.1.3), encoded by k141_183_34. Rhea 23720, 23721; KEGG R01859; MetaNetX MNXR103100.
- CoA + (S)-Methylmalonate semialdehyde + NAD+ → CO2 + NADH + Propanoyl-CoA in the cytosol. (S)-Methylmalonate semialdehyde:NAD+ oxidoreductase (CoA-propanoylating) (EC 1.2.1.27), no gene assigned. Rhea 31047, 31048; KEGG R00935; MetaNetX MNXR101666.

Genes: k141_125_54, k141_183_34